blankName (saracardoso/Metabolic_Models): Arachidonic acid metabolism
Organism: Homo sapiens
118 reactions and 107 genes.

reaction | equation | compartment | EC | gene rule | PMID
MAR00931 | arachidonate + H+ + NADPH + O2 => 7-HETE + H2O + NADP+ | cytosol | 1.14.14.1 | CYP3A43 or CYP2D6 or CYP3A5 or CYP2C18 or CYP2E1 or CYP2J2 or CYP19A1 or CYP1B1 or CYP2C9 or CYP2C8 or CYP1A1 or CYP1A2 or CYP4B1 or CYP2U1 or CYP3A4 or CYP3A7 or CYP2C19 or CYP2S1 or CYP4F11 or CYP4Z1 or CYP4F12 or CYP4X1 or CYP4F8 or CYP2B6 or CYP2F1 or CYP2A13 or CYP2A7 or CYP2A6 or CYP3A7-CYP3A51P | -
MAR00932 | arachidonate + H+ + NADPH + O2 => 8-HETE + H2O + NADP+ | cytosol | 1.14.14.1 | CYP3A43 or CYP2D6 or CYP3A5 or CYP2C18 or CYP2E1 or CYP2J2 or CYP19A1 or CYP1B1 or CYP2C9 or CYP2C8 or CYP1A1 or CYP1A2 or CYP4B1 or CYP2U1 or CYP3A4 or CYP3A7 or CYP2C19 or CYP2S1 or CYP4F11 or CYP4Z1 or CYP4F12 or CYP4X1 or CYP4F8 or CYP2B6 or CYP2F1 or CYP2A13 or CYP2A7 or CYP2A6 or CYP3A7-CYP3A51P | -
MAR00933 | arachidonate + H+ + NADPH + O2 => 9-HETE + H2O + NADP+ | cytosol | 1.14.14.1 | CYP3A43 or CYP2D6 or CYP3A5 or CYP2C18 or CYP2E1 or CYP2J2 or CYP19A1 or CYP1B1 or CYP2C9 or CYP2C8 or CYP1A1 or CYP1A2 or CYP4B1 or CYP2U1 or CYP3A4 or CYP3A7 or CYP2C19 or CYP2S1 or CYP4F11 or CYP4Z1 or CYP4F12 or CYP4X1 or CYP4F8 or CYP2B6 or CYP2F1 or CYP2A13 or CYP2A7 or CYP2A6 or CYP3A7-CYP3A51P | -
MAR00934 | arachidonate + H+ + NADPH + O2 => 10-HETE + H2O + NADP+ | cytosol | 1.14.14.1 | CYP3A43 or CYP2D6 or CYP3A5 or CYP2C18 or CYP2E1 or CYP2J2 or CYP19A1 or CYP1B1 or CYP2C9 or CYP2C8 or CYP1A1 or CYP1A2 or CYP4B1 or CYP2U1 or CYP3A4 or CYP3A7 or CYP2C19 or CYP2S1 or CYP4F11 or CYP4Z1 or CYP4F12 or CYP4X1 or CYP4F8 or CYP2B6 or CYP2F1 or CYP2A13 or CYP2A7 or CYP2A6 or CYP3A7-CYP3A51P | -
MAR00935 | arachidonate + H+ + NADPH + O2 => 11-HETE + H2O + NADP+ | cytosol | 1.14.14.1 | CYP3A43 or CYP2D6 or CYP3A5 or CYP2C18 or CYP2E1 or CYP2J2 or CYP19A1 or CYP1B1 or CYP2C9 or CYP2C8 or CYP1A1 or CYP1A2 or CYP4B1 or CYP2U1 or CYP3A4 or CYP3A7 or CYP2C19 or CYP2S1 or CYP4F11 or CYP4Z1 or CYP4F12 or CYP4X1 or CYP4F8 or CYP2B6 or CYP2F1 or CYP2A13 or CYP2A7 or CYP2A6 or CYP3A7-CYP3A51P | -
MAR00936 | arachidonate + H+ + NADPH + O2 => 13-HETE + H2O + NADP+ | cytosol | 1.14.14.1 | CYP3A43 or CYP2D6 or CYP3A5 or CYP2C18 or CYP2E1 or CYP2J2 or CYP19A1 or CYP1B1 or CYP2C9 or CYP2C8 or CYP1A1 or CYP1A2 or CYP4B1 or CYP2U1 or CYP3A4 or CYP3A7 or CYP2C19 or CYP2S1 or CYP4F11 or CYP4Z1 or CYP4F12 or CYP4X1 or CYP4F8 or CYP2B6 or CYP2F1 or CYP2A13 or CYP2A7 or CYP2A6 or CYP3A7-CYP3A51P | -
MAR00937 | arachidonate + H+ + NADPH + O2 => 16(R)-HETE + H2O + NADP+ | cytosol | 1.14.14.1 | CYP3A43 or CYP2D6 or CYP3A5 or CYP2C18 or CYP2E1 or CYP2J2 or CYP19A1 or CYP1B1 or CYP2C9 or CYP2C8 or CYP1A1 or CYP1A2 or CYP4B1 or CYP2U1 or CYP3A4 or CYP3A7 or CYP2C19 or CYP2S1 or CYP4F11 or CYP4Z1 or CYP4F12 or CYP4X1 or CYP4F8 or CYP2B6 or CYP2F1 or CYP2A13 or CYP2A7 or CYP2A6 | -
MAR00938 | arachidonate + H+ + NADPH + O2 => 17-HETE + H2O + NADP+ | cytosol | 1.14.14.1 | CYP3A43 or CYP2D6 or CYP3A5 or CYP2C18 or CYP2E1 or CYP2J2 or CYP19A1 or CYP1B1 or CYP2C9 or CYP2C8 or CYP1A1 or CYP1A2 or CYP4B1 or CYP2U1 or CYP3A4 or CYP3A7 or CYP2C19 or CYP2S1 or CYP4F11 or CYP4Z1 or CYP4F12 or CYP4X1 or CYP4F8 or CYP2B6 or CYP2F1 or CYP2A13 or CYP2A7 or CYP2A6 or CYP3A7-CYP3A51P | -
MAR00939 | arachidonate + H+ + NADPH + O2 => 18-HETE + H2O + NADP+ | cytosol | 1.14.14.1 | CYP3A43 or CYP2D6 or CYP3A5 or CYP2C18 or CYP2E1 or CYP2J2 or CYP19A1 or CYP1B1 or CYP2C9 or CYP2C8 or CYP1A1 or CYP1A2 or CYP4B1 or CYP2U1 or CYP3A4 or CYP3A7 or CYP2C19 or CYP2S1 or CYP4F11 or CYP4Z1 or CYP4F12 or CYP4X1 or CYP4F8 or CYP2B6 or CYP2F1 or CYP2A13 or CYP2A7 or CYP2A6 or CYP3A7-CYP3A51P | -
MAR00940 | arachidonate + H+ + NADPH + O2 => 19(S)-HETE + H2O + NADP+ | cytosol | 1.14.14.1 | CYP3A43 or CYP2D6 or CYP3A5 or CYP2C18 or CYP2E1 or CYP2J2 or CYP19A1 or CYP1B1 or CYP2C9 or CYP2C8 or CYP1A1 or CYP1A2 or CYP4B1 or CYP2U1 or CYP3A4 or CYP3A7 or CYP2C19 or CYP2S1 or CYP4F11 or CYP4Z1 or CYP4F12 or CYP4X1 or CYP4F8 or CYP2B6 or CYP2F1 or CYP2A13 or CYP2A7 or CYP2A6 | -
MAR00941 | arachidonate + H+ + NADPH + O2 => 20-hydroxy-arachidonate + H2O + NADP+ | cytosol | 1.14.15.3 | CYP4A22 or CYP4A11 | - Closed in the default model.
MAR00942 | arachidonate + H+ + NADPH + O2 => 5,6-EET + H2O + NADP+ | cytosol | 1.14.14.1 | CYP3A43 or CYP2D6 or CYP3A5 or CYP2C18 or CYP2E1 or CYP2J2 or CYP19A1 or CYP1B1 or CYP2C9 or CYP2C8 or CYP1A1 or CYP1A2 or CYP4B1 or CYP2U1 or CYP3A4 or CYP3A7 or CYP2C19 or CYP2S1 or CYP4F11 or CYP4Z1 or CYP4F12 or CYP4X1 or CYP4F8 or CYP2B6 or CYP2F1 or CYP2A13 or CYP2A7 or CYP2A6 | - Closed in the default model.
MAR00945 | 5,6-EET + H2O => 5,6-DHET | cytosol | 3.3.2.9, 3.3.2.10 | EPHX2 or EPHX1 | -
MAR00943 | arachidonate + FADH2 + O2 => 5,6-EET + FAD + H2O | cytosol | 1.14.14.1 | CYP3A43 or CYP2D6 or CYP3A5 or CYP2C18 or CYP2E1 or CYP2J2 or CYP19A1 or CYP1B1 or CYP2C9 or CYP2C8 or CYP1A1 or CYP1A2 or CYP4B1 or CYP2U1 or CYP3A4 or CYP3A7 or CYP2C19 or CYP2S1 or CYP4F11 or CYP4Z1 or CYP4F12 or CYP4X1 or CYP4F8 or CYP2B6 or CYP2F1 or CYP2A13 or CYP2A7 or CYP2A6 or CYP3A7-CYP3A51P | 8651708 Closed in the default model.
MAR00944 | arachidonate + FADH2 + O2 => 5,6-EET + FAD + H2O | endoplasmic reticulum | 1.14.14.1 | CYP3A43 or CYP2D6 or CYP3A5 or CYP2C18 or CYP2E1 or CYP2J2 or CYP19A1 or CYP1B1 or CYP2C9 or CYP2C8 or CYP1A1 or CYP1A2 or CYP4B1 or CYP2U1 or CYP3A4 or CYP3A7 or CYP2C19 or CYP2S1 or CYP4F11 or CYP4Z1 or CYP4F12 or CYP4X1 or CYP4F8 or CYP2B6 or CYP2F1 or CYP2A13 or CYP2A7 or CYP2A6 or CYP3A7-CYP3A51P | 8651708
MAR00946 | arachidonate + H+ + NADPH + O2 => 8,9-EET + H2O + NADP+ | cytosol | 1.14.14.1 | CYP3A43 or CYP2D6 or CYP3A5 or CYP2C18 or CYP2E1 or CYP2J2 or CYP19A1 or CYP1B1 or CYP2C9 or CYP2C8 or CYP1A1 or CYP1A2 or CYP4B1 or CYP2U1 or CYP3A4 or CYP3A7 or CYP2C19 or CYP2S1 or CYP4F11 or CYP4Z1 or CYP4F12 or CYP4X1 or CYP4F8 or CYP2B6 or CYP2F1 or CYP2A13 or CYP2A7 or CYP2A6 | - Closed in the default model.
MAR00949 | 8,9-EET + H2O => 8,9-DHET | cytosol | 3.3.2.9, 3.3.2.10 | EPHX2 or EPHX1 | -
MAR00947 | arachidonate + FADH2 + O2 => 8,9-EET + FAD + H2O | cytosol | 1.14.14.1 | CYP3A43 or CYP2D6 or CYP3A5 or CYP2C18 or CYP2E1 or CYP2J2 or CYP19A1 or CYP1B1 or CYP2C9 or CYP2C8 or CYP1A1 or CYP1A2 or CYP4B1 or CYP2U1 or CYP3A4 or CYP3A7 or CYP2C19 or CYP2S1 or CYP4F11 or CYP4Z1 or CYP4F12 or CYP4X1 or CYP4F8 or CYP2B6 or CYP2F1 or CYP2A13 or CYP2A7 or CYP2A6 or CYP3A7-CYP3A51P | 8651708 Closed in the default model.
MAR00948 | arachidonate + FADH2 + O2 => 8,9-EET + FAD + H2O | endoplasmic reticulum | 1.14.14.1 | CYP3A43 or CYP2D6 or CYP3A5 or CYP2C18 or CYP2E1 or CYP2J2 or CYP19A1 or CYP1B1 or CYP2C9 or CYP2C8 or CYP1A1 or CYP1A2 or CYP4B1 or CYP2U1 or CYP3A4 or CYP3A7 or CYP2C19 or CYP2S1 or CYP4F11 or CYP4Z1 or CYP4F12 or CYP4X1 or CYP4F8 or CYP2B6 or CYP2F1 or CYP2A13 or CYP2A7 or CYP2A6 or CYP3A7-CYP3A51P | 8651708
MAR00950 | arachidonate + H+ + NADPH + O2 => 11,12-EET + H2O + NADP+ | cytosol | 1.14.14.1 | CYP3A43 or CYP2D6 or CYP3A5 or CYP2C18 or CYP2E1 or CYP2J2 or CYP19A1 or CYP1B1 or CYP2C9 or CYP2C8 or CYP1A1 or CYP1A2 or CYP4B1 or CYP2U1 or CYP3A4 or CYP3A7 or CYP2C19 or CYP2S1 or CYP4F11 or CYP4Z1 or CYP4F12 or CYP4X1 or CYP4F8 or CYP2B6 or CYP2F1 or CYP2A13 or CYP2A7 or CYP2A6 | - Closed in the default model.
MAR00953 | 11,12-EET + H2O => 11,12-DHET | cytosol | 3.3.2.9, 3.3.2.10 | EPHX2 or EPHX1 | -
MAR01065 | 11,12-EET + ATP + CoA + 2 H2O + NAD+ + O2 => 9,10-epoxy-(6Z,12Z)-octadecadienoic acid + acetyl-CoA + AMP + H2O2 + NADH + PPi | cytosol | 1.1.1.35, 1.3.3.6, 2.3.1.154, 2.3.1.16, 3.1.2.2, 4.2.1.17, 5.1.99.4, 6.2.1.- | ACAA1 or HSD17B10 or HADHA or ACOX3 or ACOT7 or ACOT8 or ACOT2 or ECHS1 or SLC27A1 or HSD17B4 or BAAT or HADHB or HADH or SLC27A2 or SLC27A3 or AASDH or ACOX1 or ACSF2 or SLC27A4 or ACAA2 or ACSF3 or ACOT4 or ACOT1 or AMACR | -
MAR01066 | 9,10-epoxy-(6Z,12Z)-octadecadienoic acid + ATP + CoA + 2 H2O + NAD+ + O2 => 7,8-epoxy-(4Z,10Z)-hexadecadienoic acid + acetyl-CoA + AMP + 2 H+ + H2O2 + NADH + PPi | cytosol | 1.1.1.35, 1.3.3.6, 2.3.1.154, 2.3.1.16, 3.1.2.2, 4.2.1.17, 5.1.99.4, 6.2.1.- | ACAA1 or HSD17B10 or HADHA or ACOX3 or ACOT7 or ACOT8 or ACOT2 or ECHS1 or SLC27A1 or HSD17B4 or BAAT or HADHB or HADH or SLC27A2 or SLC27A3 or AASDH or ACOX1 or ACSF2 or SLC27A4 or ACAA2 or ACSF3 or ACOT4 or ACOT1 or AMACR | -
MAR01067 | 7,8-epoxy-(4Z,10Z)-hexadecadienoic acid + ATP + CoA + 2 H2O + NAD+ + O2 => 5,6-epoxy-(8Z)-tetradecenoic acid + acetyl-CoA + AMP + H2O2 + NADH + PPi | cytosol | 1.1.1.35, 1.3.3.6, 2.3.1.154, 2.3.1.16, 3.1.2.2, 4.2.1.17, 5.1.99.4, 6.2.1.- | ACAA1 or HSD17B10 or HADHA or ACOX3 or ACOT7 or ACOT8 or ACOT2 or ECHS1 or SLC27A1 or HSD17B4 or BAAT or HADHB or HADH or SLC27A2 or SLC27A3 or AASDH or ACOX1 or ACSF2 or SLC27A4 or ACAA2 or ACSF3 or ACOT4 or ACOT1 or AMACR | -
MAR00951 | arachidonate + FADH2 + O2 => 11,12-EET + FAD + H2O | cytosol | 1.14.14.1 | CYP3A43 or CYP2D6 or CYP3A5 or CYP2C18 or CYP2E1 or CYP2J2 or CYP19A1 or CYP1B1 or CYP2C9 or CYP2C8 or CYP1A1 or CYP1A2 or CYP4B1 or CYP2U1 or CYP3A4 or CYP3A7 or CYP2C19 or CYP2S1 or CYP4F11 or CYP4Z1 or CYP4F12 or CYP4X1 or CYP4F8 or CYP2B6 or CYP2F1 or CYP2A13 or CYP2A7 or CYP2A6 or CYP3A7-CYP3A51P | 8651708 Closed in the default model.
MAR00954 | arachidonate + H+ + NADPH + O2 => 14,15-EET + H2O + NADP+ | cytosol | 1.14.14.1 | CYP3A43 or CYP2D6 or CYP3A5 or CYP2C18 or CYP2E1 or CYP2J2 or CYP19A1 or CYP1B1 or CYP2C9 or CYP2C8 or CYP1A1 or CYP1A2 or CYP4B1 or CYP2U1 or CYP3A4 or CYP3A7 or CYP2C19 or CYP2S1 or CYP4F11 or CYP4Z1 or CYP4F12 or CYP4X1 or CYP4F8 or CYP2B6 or CYP2F1 or CYP2A13 or CYP2A7 or CYP2A6 | - Closed in the default model.
MAR00957 | 14,15-EET + H2O => 14,15-DHET | cytosol | 3.3.2.9, 3.3.2.10 | EPHX2 or EPHX1 | -
MAR01068 | 14,15-EET + ATP + CoA + 2 H2O + NAD+ + O2 => 12,13-epoxy-(6Z,9Z)-octadecadienoic acid + acetyl-CoA + AMP + H2O2 + NADH + PPi | cytosol | 1.1.1.35, 1.3.3.6, 2.3.1.154, 2.3.1.16, 3.1.2.2, 4.2.1.17, 5.1.99.4, 6.2.1.- | ACAA1 or HSD17B10 or HADHA or ACOX3 or ACOT7 or ACOT8 or ACOT2 or ECHS1 or SLC27A1 or HSD17B4 or BAAT or HADHB or HADH or SLC27A2 or SLC27A3 or AASDH or ACOX1 or ACSF2 or SLC27A4 or ACAA2 or ACSF3 or ACOT4 or ACOT1 or AMACR | -
MAR01069 | 12,13-epoxy-(6Z,9Z)-octadecadienoic acid + ATP + CoA + 2 H2O + NAD+ + O2 => 10,11-epoxy-(4Z,7Z)-hexadecadienoic acid + acetyl-CoA + AMP + 2 H+ + H2O2 + NADH + PPi | cytosol | 1.1.1.35, 1.3.3.6, 2.3.1.154, 2.3.1.16, 3.1.2.2, 4.2.1.17, 5.1.99.4, 6.2.1.- | ACAA1 or HSD17B10 or HADHA or ACOX3 or ACOT7 or ACOT8 or ACOT2 or ECHS1 or SLC27A1 or HSD17B4 or BAAT or HADHB or HADH or SLC27A2 or SLC27A3 or AASDH or ACOX1 or ACSF2 or SLC27A4 or ACAA2 or ACSF3 or ACOT4 or ACOT1 or AMACR | -
MAR01070 | 10,11-epoxy-(4Z,7Z)-hexadecadienoic acid + ATP + CoA + H+ + 2 H2O + NAD+ + O2 => 8,9-epoxy-(5Z)-tetradecenoic acid + acetyl-CoA + AMP + H2O2 + NADH + PPi | cytosol | 1.1.1.35, 1.3.3.6, 2.3.1.154, 2.3.1.16, 3.1.2.2, 4.2.1.17, 5.1.99.4, 6.2.1.- | ACAA1 or HSD17B10 or HADHA or ACOX3 or ACOT7 or ACOT8 or ACOT2 or ECHS1 or SLC27A1 or HSD17B4 or BAAT or HADHB or HADH or SLC27A2 or SLC27A3 or AASDH or ACOX1 or ACSF2 or SLC27A4 or ACAA2 or ACSF3 or ACOT4 or ACOT1 or AMACR | -
MAR00955 | arachidonate + FADH2 + O2 => 14,15-EET + FAD + H2O | cytosol | 1.14.14.1 | CYP3A43 or CYP2D6 or CYP3A5 or CYP2C18 or CYP2E1 or CYP2J2 or CYP19A1 or CYP1B1 or CYP2C9 or CYP2C8 or CYP1A1 or CYP1A2 or CYP4B1 or CYP2U1 or CYP3A4 or CYP3A7 or CYP2C19 or CYP2S1 or CYP4F11 or CYP4Z1 or CYP4F12 or CYP4X1 or CYP4F8 or CYP2B6 or CYP2F1 or CYP2A13 or CYP2A7 or CYP2A6 or CYP3A7-CYP3A51P | 8651708 Closed in the default model.
MAR00956 | arachidonate + FADH2 + O2 => 14,15-EET + FAD + H2O | endoplasmic reticulum | 1.14.14.1 | CYP3A43 or CYP2D6 or CYP3A5 or CYP2C18 or CYP2E1 or CYP2J2 or CYP19A1 or CYP1B1 or CYP2C9 or CYP2C8 or CYP1A1 or CYP1A2 or CYP4B1 or CYP2U1 or CYP3A4 or CYP3A7 or CYP2C19 or CYP2S1 or CYP4F11 or CYP4Z1 or CYP4F12 or CYP4X1 or CYP4F8 or CYP2B6 or CYP2F1 or CYP2A13 or CYP2A7 or CYP2A6 or CYP3A7-CYP3A51P | 8651708
MAR00958 | arachidonate + O2 => 5(S)-HPETE | cytosol | 1.13.11.34 | ALOX5 | 3118366, 3164719, 3006030 Closed in the default model.
MAR00959 | 5(S)-HPETE => H2O + leukotriene A4 | cytosol | 1.13.11.34 | ALOX5 | 3164719, 3118366, 3006030 Closed in the default model.
MAR00960 | 5(S)-HPETE + 2 GSH => 5(S)-HETE + GSSG + H2O | cytosol | 1.11.1.9 | GPX7 or PRDX6 or GPX8 or GPX4 or GPX2 or GPX6 or GPX3 or GPX5 or GPX1 | - Closed in the default model.
MAR00961 | 5(S)-HETE + 2 H+ + O2 => H2O + leukotriene B4 | cytosol | 1.13.11.31 | ALOX12 | 1326548, 7929234 Closed in the default model.
MAR03886: Carbonyl Reductase (NADPH) | leukotriene B4 + NADP+ <=> 5-oxo-12-HETE + H+ + NADPH | cytosol | 1.1.1.184 | CBR1 or CBR3 | 1326548, 7929234
MAR00979 | 5-oxo-12-HETE <=> 5-oxo-6-trans-LTB4 | cytosol | - | - | 1326548, 7929234
MAR00980 | 5,12-DiHETE + NADP+ <=> 5-oxo-12-HETE + H+ + NADPH | cytosol | 1.1.1.184 | DHRS4 or CBR1 or CBR3 | 7929234, 1326548
MAR03909: Leukotriene-B4 20-Monooxygenase | H+ + leukotriene B4 + NADPH + O2 => 5,12,20-TriHETE + H2O + NADP+ | cytosol | 1.14.13.30 | - | 10224163, 2377602, 9837935
MAR00969 | 5(S)-HETE + H+ + NADPH + O2 => 20-hydroxy-5S-HETE + H2O + NADP+ | cytosol | 1.14.13.30 | CYP4F11 or CYP4F22 or CYP4F2 or CYP4F8 or CYP4F3 | 7929234, 1326548
MAR00971 | 5(S)-HETE + 2 H+ + O2 => 5,15-DiHETE + H2O | cytosol | 1.13.11.34 | ALOX5 | 1326548, 7929234
MAR00973 | 5(S)-HETE + NADP+ <=> 5-oxo-ETE + H+ + NADPH | cytosol | 1.1.1.184 | DHRS4 or CBR1 or CBR3 | 1326548, 7929234
MAR00976 | 5-oxo-ETE + 2 H+ + O2 => 5-oxo-12-HETE + H2O | cytosol | 1.13.11.31 | ALOX12 | 7929234, 1326548 Closed in the default model.
MAR03932: Arachidonate 12-Lipoxygenase | 2 5-oxo-ETE + O2 => 2 5-oxo-12-HETE | cytosol | 1.13.11.31 | ALOX12 | 1326548, 7929234
MAR00963 | 5(S)-HPETE + 2 GSH => 5(S)-HETE + GSSG + H2O | mitochondria | 1.11.1.9 | GPX7 or PRDX6 or GPX8 or GPX4 or GPX2 or GPX6 or GPX3 or GPX5 or GPX1 | -
MAR00964 | 5(S)-HETE + 2 H+ + O2 => H2O + leukotriene B4 | mitochondria | 1.13.11.31 | ALOX12 | 1326548, 7929234 Closed in the default model.
MAR03887: Carbonyl Reductase (NADPH) | leukotriene B4 + NADP+ <=> H+ + NADPH + 5-oxo-12-HETE | mitochondria | 1.1.1.184 | DHRS4 | 1326548, 7929234
MAR03894: Carbonyl Reductase (NADPH) | 5(S)-HETE + NADP+ <=> H+ + NADPH + 5-oxo-ETE | mitochondria | 1.1.1.184 | DHRS4 | 1326548, 7929234
MAR03934: Arachidonate 12-Lipoxygenase | O2 + 2 5-oxo-ETE => 2 5-oxo-12-HETE | mitochondria | 1.13.11.31 | - | 1326548, 7929234
MAR00967 | 5(S)-HETE + 2 H+ + O2 => H2O + leukotriene B4 | endoplasmic reticulum | 1.13.11.31 | ALOX12 | 1326548, 7929234 Closed in the default model.
MAR00981 | 5,12-DiHETE + H+ + NADPH + O2 => 5,12,20-TriHETE + H2O + NADP+ | cytosol | 1.14.13.30 | CYP4F11 or CYP4F22 or CYP4F2 or CYP4F8 or CYP4F3 | 9837935, 2377602, 10224163
MAR00983 | arachidonate + O2 => 15(S)-HPETE | cytosol | 1.13.11.33 | ALOX15 or ALOX15B | - Closed in the default model.
MAR00991 | 15(S)-HPETE <=> 15H-11,12-EETA | cytosol | 1.14.14.1 | CYP3A43 or CYP2D6 or CYP3A5 or CYP2C18 or CYP2E1 or CYP2J2 or CYP19A1 or CYP1B1 or CYP2C9 or CYP2C8 or CYP1A1 or CYP1A2 or CYP4B1 or CYP2U1 or CYP3A4 or CYP3A7 or CYP2C19 or CYP2S1 or CYP4F11 or CYP4Z1 or CYP4F12 or CYP4X1 or CYP4F8 or CYP2B6 or CYP2F1 or CYP2A13 or CYP2A7 or CYP2A6 | -
MAR00992 | 11,12,15-THETA <=> 15H-11,12-EETA + H2O | cytosol | 1.14.14.1 | CYP3A43 or CYP2D6 or CYP3A5 or CYP2C18 or CYP2E1 or CYP2J2 or CYP19A1 or CYP1B1 or CYP2C9 or CYP2C8 or CYP1A1 or CYP1A2 or CYP4B1 or CYP2U1 or CYP3A4 or CYP3A7 or CYP2C19 or CYP2S1 or CYP4F11 or CYP4Z1 or CYP4F12 or CYP4X1 or CYP4F8 or CYP2B6 or CYP2F1 or CYP2A13 or CYP2A7 or CYP2A6 | -
MAR00993 | 11h-14,15-EETA <=> 15(S)-HPETE | cytosol | 1.14.14.1 | CYP3A43 or CYP2D6 or CYP3A5 or CYP2C18 or CYP2E1 or CYP2J2 or CYP19A1 or CYP1B1 or CYP2C9 or CYP2C8 or CYP1A1 or CYP1A2 or CYP4B1 or CYP2U1 or CYP3A4 or CYP3A7 or CYP2C19 or CYP2S1 or CYP4F11 or CYP4Z1 or CYP4F12 or CYP4X1 or CYP4F8 or CYP2B6 or CYP2F1 or CYP2A13 or CYP2A7 or CYP2A6 | -
MAR01010 | 14,15-DiHETE <=> 15(S)-HPETE | cytosol | 1.13.11.31 | ALOX12 | 10224163
MAR01015 | 15(S)-HPETE + O2 => 5,6-epoxytetraene + H2O2 | cytosol | 1.13.11.34 | ALOX5 | 9870464, 11323741 Closed in the default model.
MAR01020 | 5,6-epoxytetraene + H2O => lipoxin B4 | cytosol | 3.3.2.9, 3.3.2.10 | EPHX2 or EPHX1 | 11323741, 9870464 Closed in the default model.
MAR01025 | 5,6-epoxytetraene + H2O => lipoxin A4 | cytosol | 3.3.2.9, 3.3.2.10 | EPHX2 or EPHX1 | 9870464, 11323741 Closed in the default model.
MAR00985 | arachidonate + O2 => 15(S)-HPETE | nucleus | 1.13.11.33 | ALOX15 or ALOX15B | -
MAR01011 | 14,15-DiHETE <=> 15(S)-HPETE | nucleus | 1.13.11.31 | ALOX12 | 10224163
MAR01016 | 15(S)-HPETE + O2 => 5,6-epoxytetraene + H2O2 | nucleus | 1.13.11.34 | ALOX5 | 9870464, 11323741 Closed in the default model.
MAR01021 | 5,6-epoxytetraene + H2O <=> lipoxin B4 | nucleus | 3.3.2.9, 3.3.2.10 | EPHX2 or EPHX1 | 11323741, 9870464
MAR01026 | 5,6-epoxytetraene + H2O <=> lipoxin A4 | nucleus | 3.3.2.9, 3.3.2.10 | EPHX2 or EPHX1 | 9870464, 11323741
MAR00986 | arachidonate + O2 => 15(S)-HPETE | endoplasmic reticulum | 1.13.11.33 | ALOX15 or ALOX15B | -
MAR01017 | 15(S)-HPETE + O2 => 5,6-epoxytetraene + H2O2 | endoplasmic reticulum | 1.13.11.34 | ALOX5 | 9870464, 11323741
MAR01022 | 5,6-epoxytetraene + H2O <=> lipoxin B4 | endoplasmic reticulum | 3.3.2.9, 3.3.2.10 | EPHX2 or EPHX1 | 11323741, 9870464
MAR01027 | 5,6-epoxytetraene + H2O <=> lipoxin A4 | endoplasmic reticulum | 3.3.2.9, 3.3.2.10 | EPHX2 or EPHX1 | 9870464, 11323741
MAR00994 | 11,14,15-THETA <=> 11h-14,15-EETA + H2O | cytosol | 1.14.14.1 | CYP3A43 or CYP2D6 or CYP3A5 or CYP2C18 or CYP2E1 or CYP2J2 or CYP19A1 or CYP1B1 or CYP2C9 or CYP2C8 or CYP1A1 or CYP1A2 or CYP4B1 or CYP2U1 or CYP3A4 or CYP3A7 or CYP2C19 or CYP2S1 or CYP4F11 or CYP4Z1 or CYP4F12 or CYP4X1 or CYP4F8 or CYP2B6 or CYP2F1 or CYP2A13 or CYP2A7 or CYP2A6 | -
MAR00995 | arachidonate + H+ + NADPH + O2 => 15(R)-HETE + H2O + NADP+ | cytosol | 1.14.99.1 | PTGS2 or PTGS1 | -
MAR00998 | 15(R)-HETE + O2 => (5S,6S)-epoxy-(15R)-hydroxy-ETE + H2O | cytosol | 1.13.11.34 | ALOX5 | 11323741, 11323741, 9870464
MAR01002 | (5S,6S)-epoxy-(15R)-hydroxy-ETE + H2O <=> 15-epi-lipoxin A4 | cytosol | 3.3.2.9, 3.3.2.10 | EPHX2 or EPHX1 | 11323741, 9870464, 11323741
MAR01006 | (5S,6S)-epoxy-(15R)-hydroxy-ETE + H2O <=> 15-epi-lipoxin B4 | cytosol | 3.3.2.9, 3.3.2.10 | EPHX2 or EPHX1 | 11323741, 11323741, 9870464
MAR00997 | arachidonate + H+ + NADPH + O2 => 15(R)-HETE + H2O + NADP+ | endoplasmic reticulum | 1.14.99.1 | PTGS2 or PTGS1 | -
MAR01000 | 15(R)-HETE + O2 => (5S,6S)-epoxy-(15R)-hydroxy-ETE + H2O | endoplasmic reticulum | 1.13.11.34 | ALOX5 | 11323741, 11323741, 9870464
MAR01004 | (5S,6S)-epoxy-(15R)-hydroxy-ETE + H2O <=> 15-epi-lipoxin A4 | endoplasmic reticulum | 3.3.2.9, 3.3.2.10 | EPHX2 or EPHX1 | 11323741, 9870464, 11323741
MAR01008 | (5S,6S)-epoxy-(15R)-hydroxy-ETE + H2O <=> 15-epi-lipoxin B4 | endoplasmic reticulum | 3.3.2.9, 3.3.2.10 | EPHX2 or EPHX1 | 11323741, 11323741, 9870464
MAR01013 | 14,15-DiHETE + 2 H+ + O2 => H2O + lipoxin B4 | cytosol | 1.13.11.34 | ALOX5 | 9870464, 11323741 Closed in the default model.
MAR01014 | 14,15-DiHETE + 2 H+ + O2 => H2O + lipoxin B4 | nucleus | 1.13.11.34 | ALOX5 | 9870464, 11323741
MAR01029 | arachidonate + O2 => 12(S)-HPETE | cytosol | 1.13.11.31 | ALOX12 | - Closed in the default model.
MAR01037 | 12(S)-HPETE + 2 GSH => 12(S)-HETE + GSSG + H2O | cytosol | 1.13.11.31 | ALOX12 | -
MAR01040 | 12(S)-HETE + NADP+ => 12-oxoETE + H+ + NADPH | cytosol | - | - | -
MAR01071 | 12(S)-HETE + H+ + NADPH + O2 => 12,20-diHETE + H2O + NADP+ | cytosol | 1.14.13.30 | CYP4F11 or CYP4F22 or CYP4F2 or CYP4F8 or CYP4F3 | 3040745
MAR01073 | 12(S)-HETE + 2 H+ + O2 => 11,12-dihydroxy-(5E,7E,9E,14Z)-eicosatetraenoate + H2O | cytosol | 1.13.11.31 | ALOX12 | -
MAR01074 | 12(S)-HETE + H+ + NADH <=> 12-hetre + NAD+ | cytosol | 1.3.1.- | PTGR1 or HSD17B12 or TECRL | -
MAR01075 | 12(S)-HETE + 2 H+ + O2 => H2O + leukotriene B4 | cytosol | 1.13.11.34 | ALOX5 | 9837935, 2377602, 10224163 Closed in the default model.
MAR01041 | 12(S)-HPETE <=> hepoxilin B3 | cytosol | 5.4.4.- | - | -
MAR01042 | H2O + hepoxilin B3 <=> trioxilin B3 | cytosol | - | - | -
MAR01043 | 12(S)-HPETE <=> hepoxilin A3 | cytosol | 1.11.1.9 | GPX7 or PRDX6 or GPX8 or GPX4 or GPX2 or GPX6 or GPX3 or GPX5 or GPX1 | 9837935, 3942774, 2377602, 10224163
MAR01050 | GSH + hepoxilin A3 <=> hepoxilin A3-c | cytosol | 2.5.1.18 | MGST1 or GSTO2 or GSTP1 or MGST2 or GSTT2 or GSTZ1 or GSTT2B or GSTM1 or GSTM5 or GSTM3 or MGST3 or PTGES or GSTO1 or HPGDS or GSTM4 or GSTA4 or GSTA3 or GSTA5 or GSTK1 or GSTM2 or GSTA1 or GSTA2 | 9755286
MAR01055 | H2O + hepoxilin A3 <=> trioxilin A3 | cytosol | 3.3.2.9, 3.3.2.10 | EPHX2 or EPHX1 | 3942774
MAR01059 | H+ + hepoxilin A3 + NADPH + O2 => 20-OH-hepoxilin A3 + H2O + NADP+ | cytosol | 1.14.13.30 | CYP4F11 or CYP4F22 or CYP4F2 or CYP4F8 or CYP4F3 | 9837935, 2377602, 10224163
MAR01030 | arachidonate + O2 => 12(S)-HPETE | extracellular | 1.13.11.31 | ALOX12 | - Closed in the default model.
MAR01045 | 12(S)-HPETE <=> hepoxilin A3 | extracellular | 1.11.1.9 | GPX7 or PRDX6 or GPX8 or GPX4 or GPX2 or GPX6 or GPX3 or GPX5 or GPX1 | 9837935, 3942774, 2377602, 10224163
MAR01033 | arachidonate + O2 => 12(S)-HPETE | endoplasmic reticulum | 1.13.11.31 | ALOX12 | -
MAR01039 | 12(S)-HPETE + 2 GSH => 12(S)-HETE + GSSG + H2O | endoplasmic reticulum | 1.13.11.31 | ALOX12 | -
MAR01072 | 12(S)-HETE + H+ + NADPH + O2 => 12,20-diHETE + H2O + NADP+ | endoplasmic reticulum | 1.14.13.30 | CYP4F11 or CYP4F22 or CYP4F2 or CYP4F8 or CYP4F3 | 3040745
MAR01077 | 12(S)-HETE + 2 H+ + O2 => H2O + leukotriene B4 | endoplasmic reticulum | 1.13.11.34 | ALOX5 | 9837935, 2377602, 10224163 Closed in the default model.
MAR01049 | 12(S)-HPETE <=> hepoxilin A3 | endoplasmic reticulum | 1.11.1.9 | GPX7 or PRDX6 or GPX8 or GPX4 or GPX2 or GPX6 or GPX3 or GPX5 or GPX1 | 9837935, 3942774, 2377602, 10224163
MAR01057 | H2O + hepoxilin A3 <=> trioxilin A3 | endoplasmic reticulum | 3.3.2.9, 3.3.2.10 | EPHX2 or EPHX1 | 3942774
MAR01061 | H+ + hepoxilin A3 + NADPH + O2 => 20-OH-hepoxilin A3 + H2O + NADP+ | endoplasmic reticulum | 1.14.13.30 | CYP4F11 or CYP4F22 or CYP4F2 or CYP4F8 or CYP4F3 | 9837935, 2377602, 10224163
MAR01062 | arachidonate + O2 => 8(S)-HPETE | cytosol | 1.13.11.31 | ALOX12 | -
MAR01063 | 8(S)-HPETE + 2 GSH => 8(S)-HETE + GSSG + H2O | cytosol | 1.13.11.31 | ALOX12 | -
MAR01064 | arachidonate + O2 => (11R)-HPETE | cytosol | 1.13.11.31 | ALOX12 | -
MAR03015 | arachidonyl-CoA + H2O => arachidonate + CoA + H+ | peroxisome | 3.1.2.2, 3.1.2.22 | ACOT7 or ACOT2 or PPT1 or BAAT or ACOT4 or ACOT1 or ACOT6 or PPT2 or EGFL8 | 10092594, 6151837 Closed in the default model.
MAR00987 | arachidonate + O2 => 15(S)-HPETE | peroxisome | 1.13.11.33 | ALOX15 or ALOX15B | -
MAR01018 | 15(S)-HPETE + O2 => 5,6-epoxytetraene + H2O2 | peroxisome | 1.13.11.34 | ALOX5 | 9870464, 11323741
MAR01023 | 5,6-epoxytetraene + H2O <=> lipoxin B4 | peroxisome | 3.3.2.9, 3.3.2.10 | EPHX2 or EPHX1 | 11323741, 9870464
MAR01028 | 5,6-epoxytetraene + H2O <=> lipoxin A4 | peroxisome | 3.3.2.9, 3.3.2.10 | EPHX2 or EPHX1 | 9870464, 11323741
MAR00996 | arachidonate + H+ + NADPH + O2 => 15(R)-HETE + H2O + NADP+ | peroxisome | 1.14.99.1 | PTGS2 or PTGS1 | -
MAR00999 | 15(R)-HETE + O2 => (5S,6S)-epoxy-(15R)-hydroxy-ETE + H2O | peroxisome | 1.13.11.34 | ALOX5 | 11323741, 11323741, 9870464
MAR01003 | (5S,6S)-epoxy-(15R)-hydroxy-ETE + H2O <=> 15-epi-lipoxin A4 | peroxisome | 3.3.2.9, 3.3.2.10 | EPHX2 or EPHX1 | 11323741, 9870464, 11323741
MAR01007 | (5S,6S)-epoxy-(15R)-hydroxy-ETE + H2O <=> 15-epi-lipoxin B4 | peroxisome | 3.3.2.9, 3.3.2.10 | EPHX2 or EPHX1 | 11323741, 11323741, 9870464
MAR01034 | arachidonate + O2 => 12(S)-HPETE | peroxisome | 1.13.11.31 | ALOX12 | -
MAR01048 | 12(S)-HPETE <=> hepoxilin A3 | peroxisome | 1.11.1.9 | GPX7 or PRDX6 or GPX8 or GPX4 or GPX2 or GPX6 or GPX3 or GPX5 or GPX1 | 9837935, 3942774, 2377602, 10224163
MAR01054 | GSH + hepoxilin A3 <=> hepoxilin A3-c | peroxisome | 2.5.1.18 | MGST1 or GSTO2 or GSTP1 or MGST2 or GSTT2 or GSTZ1 or GSTT2B or GSTM1 or GSTM5 or GSTM3 or MGST3 or PTGES or GSTO1 or HPGDS or GSTM4 or GSTA4 or GSTA3 or GSTA5 or GSTK1 or GSTM2 or GSTA1 or GSTA2 | 9755286
MAR01058 | H2O + hepoxilin A3 <=> trioxilin A3 | peroxisome | 3.3.2.9, 3.3.2.10 | EPHX2 or EPHX1 | 3942774

Genes: CYP3A43, CYP2D6, CYP3A5, CYP2C18, CYP2E1, CYP2J2, CYP19A1, CYP1B1, CYP2C9, CYP2C8, CYP1A1, CYP1A2, CYP4B1, CYP2U1, CYP3A4, CYP3A7, CYP2C19, CYP2S1, CYP4F11, CYP4Z1, CYP4F12, CYP4X1, CYP4F8, CYP2B6, CYP2F1, CYP2A13, CYP2A7, CYP2A6, CYP3A7-CYP3A51P, CYP4A22, CYP4A11, EPHX2, EPHX1, ALOX5, GPX7, PRDX6, GPX8, GPX4, GPX2, GPX6, GPX3, GPX5, GPX1, ALOX12, CYP4F22, CYP4F2, CYP4F3, DHRS4, CBR1, CBR3, ALOX15, ALOX15B, PTGS2, PTGS1, MGST1, GSTO2, GSTP1, MGST2, GSTT2, GSTZ1, GSTT2B, GSTM1, GSTM5, GSTM3, MGST3, PTGES, GSTO1, HPGDS, GSTM4, GSTA4, GSTA3, GSTA5, GSTK1, GSTM2, GSTA1, GSTA2, ACAA1, HSD17B10, HADHA, ACOX3, ACOT7, ACOT8, ACOT2, ECHS1, SLC27A1, HSD17B4, BAAT, HADHB, HADH, SLC27A2, SLC27A3, AASDH, ACOX1, ACSF2, SLC27A4, ACAA2, ACSF3, ACOT4, ACOT1, AMACR, PTGR1, HSD17B12, TECRL, PPT1, ACOT6, PPT2, EGFL8